Cysteine and methionine metabolism in Methanosphaerula palustris (strain ATCC BAA-1556 / DSM 19958 / E1-9c)
Subsystem of Path2Models BMID000000141728, a genome-scale metabolic model of Methanosphaerula palustris (strain ATCC BAA-1556 / DSM 19958 / E1-9c). It holds 31 reactions and 42 genes.
The model assigns no subsystems; reactions are grouped by the KEGG pathway of their KEGG reaction, so a group may be only a fragment of its pathway. Arrows are two-way because the pipeline did not curate directions.

- H2O + L-cystathionine dizwitterion <=> homocysteine zwitterion + L-serine in the intracellular. L-serine hydro-lyase (adding homocysteine; L-cystathionine-forming) (EC 4.2.1.22), encoded by MPAL_RS05755 or MetaCyc_GI2F_1256_MONOMER.
- homocysteine zwitterion + 5-methyltetrahydropteroyltri-L-glutamate(4-) <=> tetrahydropteroyltri-L-glutamate(4-) + L-methionine zwitterion in the intracellular. 5-Methyltetrahydropteroyltri-L-glutamate:L-homocysteine S-methyltransferase (EC 2.1.1.14), encoded by MPAL_RS01400 or MetaCyc_GI2F_279_MONOMER.
- H2O + ATP + L-methionine zwitterion <=> diphosphate(3-) + S-adenosyl-L-methionine + phosphate in the intracellular. ATP:L-methionine S-adenosyltransferase (EC 2.5.1.6), encoded by MPAL_RS08680 or MetaCyc_GI2F_1791_MONOMER.
- H(+) + S-adenosyl-L-homocysteine + L-methionine zwitterion <=> homocysteine zwitterion + S-adenosyl-L-methionine in the intracellular. S-Adenosyl-L-methionine:L-homocysteine S-methyltransferase (EC 2.1.1.-, 2.1.1.10), encoded by MPAL_RS01400.
- S-adenosyl-L-homocysteine + H2O <=> homocysteine zwitterion + adenosine in the intracellular. S-Adenosyl-L-homocysteine hydrolase (EC 3.3.1.1), encoded by MPAL_RS02865 or MetaCyc_GI2F_579_MONOMER.
- O-acetyl-L-homoserine zwitterion + hydrogen sulfide <=> homocysteine zwitterion + acetate in the intracellular. O-acetyl-L-homoserine:hydrogen sulfide S-(3-amino-3-carboxypropyl)transferase (EC 2.5.1.49, 4.2.99.10, 4.2.99.8), encoded by MPAL_RS05680 or MPAL_RS05785 or MPAL_RS06045 or MetaCyc_GI2F_279_MONOMER or MetaCyc_GI2F_1170_MONOMER or MetaCyc_GI2F_1191_MONOMER or MetaCyc_GI2F_1245_MONOMER.
- acetate + L-cysteine zwitterion <=> O-acetyl-L-serine zwitterion + hydrogen sulfide in the intracellular. O3-acetyl-L-serine:hydrogen-sulfide 2-amino-2-carboxyethyltransferase (EC 2.5.1.47, 2.5.1.49, 2.5.1.65, 4.2.99.8), encoded by cysK or MetaCyc_GI2F_1256_MONOMER.
- CoA + O-acetyl-L-serine zwitterion <=> acetyl-CoA(4-) + L-serine in the intracellular. acetyl-CoA:L-serine O-acetyltransferase (EC 2.3.1.30), encoded by cysE or MPAL_RS08400 or MetaCyc_GI2F_598_MONOMER or MetaCyc_GI2F_1257_MONOMER.
- CoA + O-acetyl-L-homoserine zwitterion <=> acetyl-CoA(4-) + L-homoserine zwitterion in the intracellular. Acetyl-CoA:L-homoserine O-acetyltransferase (EC 2.3.1.31), encoded by metX or metX or MetaCyc_GI2F_1190_MONOMER or MetaCyc_GI2F_1244_MONOMER.
- H(+) + NADH(2-) + L-aspartate 4-semialdehyde <=> L-homoserine zwitterion + NAD(+) in the intracellular. L-Homoserine:NAD+ oxidoreductase (EC 1.1.1.3), encoded by MPAL_RS09945.
- H(+) + L-aspartate 4-semialdehyde + NADPH <=> L-homoserine zwitterion + NADP(+) in the intracellular. L-homoserine:NADP+ oxidoreductase (EC 1.1.1.3), encoded by MPAL_RS09945 or MetaCyc_GI2F_2468_MONOMER or MetaCyc_GI2F_2044_MONOMER.
- H(+) + 4-phosphonato-L-aspartic acid(2-) + NADPH <=> L-aspartate 4-semialdehyde + NADP(+) + phosphate in the intracellular. L-Aspartate-4-semialdehyde:NADP+ oxidoreductase (phosphorylating) (EC 1.2.1.11), encoded by asd or MetaCyc_GI2F_2050_MONOMER.
- H(+) + S-sulfo-L-cysteine + acetate <=> trioxidosulfanidosulfate(1-) + O-acetyl-L-serine zwitterion in the intracellular. O3-Acetyl-L-serine acetate-lyase (adding hydrogen sulfide) (EC 2.5.1.47, 2.5.1.48), encoded by MetaCyc_GI2F_1256_MONOMER.
- H(+) + thioredoxin + trioxidosulfanidosulfate(1-) + O-acetyl-L-homoserine zwitterion <=> homocysteine zwitterion + thioredoxin disulfide + acetate + HSO(3)(-) in the intracellular. O-acetyl-L-homoserine acetate-lyase (L-homocysteine forming) (EC 2.5.1.49), encoded by MPAL_RS05680 or MPAL_RS05785 or MPAL_RS06045.
- L-methionine zwitterion + (6S)-5,6,7,8-tetrahydrofolate <=> homocysteine zwitterion + 5-methyltetrahydrofolate(2-) in the intracellular. 5-Methyltetrahydrofolate:L-homocysteine S-methyltransferase (EC 2.1.1.13, 2.1.1.14), encoded by MPAL_RS01400 or MetaCyc_GI2F_279_MONOMER.
- homocysteine zwitterion + betaine <=> N,N-dimethylglycine zwitterion + L-methionine zwitterion in the intracellular. Trimethylaminoacetate:L-homosysteine S-methyltransferase (EC 2.1.1.5), encoded by MPAL_RS01400.
- H2O + L-methionine zwitterion <=> NH4(+) + 2-oxobutanoate + methanethiol in the intracellular. L-methionine methanethiol-lyase (deaminating;2-oxobutanoate-forming) (EC 4.4.1.11), encoded by MPAL_RS03270.
- H2O + L-cystathionine dizwitterion <=> NH4(+) + 2-oxobutanoate + L-cysteine zwitterion in the intracellular. L-cystathionine cysteine-lyase (deaminating; 2-oxobutanoate-forming) (EC 4.4.1.1), encoded by MPAL_RS05750 or MetaCyc_GI2F_1184_MONOMER.
- H(+) + H2O + O-succinyl-L-homoserinate(1-) <=> 2 H(+) + NH4(+) + 2-oxobutanoate + succinate(2-) in the intracellular. O-Succinyl-L-homoserine succinate-lyase (deaminating; 2-oxobutanoate-forming) (EC 2.5.1.48, 4.2.99.9), encoded by MetaCyc_GI2F_663_MONOMER.
- H2O + L-cystine zwitterion <=> NH4(+) + pyruvate + 3-disulfanyl-L-alanine zwitterion in the intracellular. L-Cystine L-Cysteine-lyase (deaminating) (EC 4.4.1.1, 4.4.1.8), encoded by MPAL_RS05750.
- H2O + L-cysteine zwitterion <=> H(+) + NH4(+) + pyruvate + hydrogen sulfide in the intracellular. L-Cysteine hydrogen-sulfide-lyase (deaminating; pyruvate-forming) (EC 4.1.99.1, 4.4.1.1, 4.4.1.8), encoded by MPAL_RS05750 or MetaCyc_GI2F_1184_MONOMER.
- H(+) + succinate(2-) + L-cystathionine dizwitterion <=> L-cysteine zwitterion + O-succinyl-L-homoserinate(1-) in the intracellular. O-Succinyl-L-homoserine succinate-lyase (adding cysteine) (EC 2.5.1.48, 4.2.99.9), encoded by MetaCyc_GI2F_663_MONOMER.
- 2-oxoglutarate + L-cysteine zwitterion <=> 3-mercaptopyruvate + glutamate(1-) in the intracellular. L-cysteine:2-oxoglutarate aminotransferase (EC 2.6.1.1), encoded by MPAL_RS02140 or MPAL_RS12035.
- 2-oxoglutarate + L-cysteine zwitterion <=> 3-mercaptopyruvate + L-glutamate in the intracellular. L-Cysteine:2-oxoglutarate aminotransferase (EC 2.6.1.1, 2.6.1.3), encoded by MPAL_RS02140 or MPAL_RS12035.
- 2-oxoglutarate + L-cysteate(1-) <=> 3-sulfonatopyruvate(2-) + L-glutamate in the intracellular. L-cysteate:2-oxoglutarate aminotransferase (EC 2.6.1.1), encoded by MPAL_RS02140 or MPAL_RS12035 or MetaCyc_GI2F_430_MONOMER.
- 2-oxoglutarate + 3-sulfino-L-alanine <=> 3-sulfinyl-pyruvate + L-glutamate in the intracellular. 3-sulfino-L-alanine:2-oxoglutarate aminotransferase (EC 2.6.1.-, 2.6.1.1), encoded by MPAL_RS02140 or MPAL_RS12035.
- homocysteine zwitterion + (S)-4,5-dihydroxypentane-2,3-dione <=> S-(5-deoxy-D-ribos-5-yl)-L-homocysteine zwitterion in the intracellular. S-(5-deoxy-D-ribos-5-yl)-L-homocysteine homocysteine-lyase [(4S)-4,5-dihydroxypentan-2,3-dione-forming] (EC 4.4.1.21), no gene assigned.
- adenine + S-(5-deoxy-D-ribos-5-yl)-L-homocysteine zwitterion <=> S-adenosyl-L-homocysteine + H2O in the intracellular. S-Adenosyl-L-homocysteine homocysteinylribohydrolase (EC 3.2.2.9), no gene assigned.
- ATP + L-aspartate(1-) <=> 4-phosphonato-L-aspartic acid(2-) + ADP in the intracellular. ATP:L-aspartate 4-phosphotransferase (EC 2.7.2.4), encoded by MPAL_RS02040 or MetaCyc_GI2F_2434_MONOMER or MetaCyc_GI2F_2659_MONOMER or MetaCyc_GI2F_410_MONOMER.
- S-methyl-5-thio-alpha-D-ribose 1-phosphate(2-) <=> S-methyl-5-thio-D-ribulose 1-phosphate(2-) in the intracellular. 5-Methylthio-5-deoxy-D-ribose-1-phosphate ketol-isomerase (EC 5.3.1.23), encoded by mtnA or MetaCyc_GI2F_261_MONOMER or MetaCyc_GI2F_2602_MONOMER.
- adenine + S-methyl-5-thio-alpha-D-ribose 1-phosphate(2-) <=> 5'-S-methyl-5'-thioadenosine + phosphate in the intracellular. S-methyl-5'-thioadenosine:phosphate S-methyl-5-thio-alpha-D-ribosyl-transferase (EC 2.4.2.28), encoded by MPAL_RS05145.